# Viral life cycle - HIV-1 - Pseudoalteromonas sp. KAN5
KEGG pathway pska03250
Organism: Pseudoalteromonas sp. KAN5 (Prokaryotes > Bacteria > other Gammaproteobacteria > Pseudoalteromonas)
Genes are placed on KEGG's reference pathway by orthology. The organism may not use every step.
Only part of this genome's gene assignments is listed here.
Class: Genetic Information Processing > Information processing in viruses

Genes
  ppiA (KAN5_02280): peptidyl-prolyl cis-trans isomerase A (cyclophilin A) [K03767; EC 5.2.1.8]
